One subsystem of 1598.864 (emmamglass/ProbioticsAndWomensHealth), a genome-scale metabolic model of Limosilactobacillus reuteri: 5 reactions and 3 genes.
The model file names no subsystems; reactions are grouped by the subsystem or pathway that their identifiers have in BiGG, VMH, KEGG or MetaCyc, so a group may be only a fragment of its pathway.
Gene identifiers with a prefix, such as src:M271_44285, appear to be sequence matches in KEGG and can belong to other species.

1. limonene,NADPH:oxygen oxidoreductase, EC 1.14.13.107
   O2 + (+)-Limonene + NADPH + H+ => Limonene oxide + H2O + NADP  (cytosol)
   Genes: src:M271_44285

2. (S)-limonene,NADH:oxygen oxidoreductase, EC 1.14.13.107
   Limonene + NADH + O2 + H+ => (4S)-Limonene-1,2-epoxide + H2O + NAD  (cytosol)
   Genes: src:M271_44285

3. Limonene 1,2-Monooxygenase, EC 1.14.13.107
   NADH + O2 + H+ + (+)-Limonene => H2O + NAD + Limonene oxide  (cytosol)
   Genes: src:M271_44285

4. (S)-limonene,NADPH:oxygen oxidoreductase, EC 1.14.13.107
   NADPH + O2 + H+ + Limonene => H2O + NADP + (4S)-Limonene-1,2-epoxide  (cytosol)
   Genes: src:M271_44285

5. 4-isopropenyl-7-methyloxepan-2-one lactonohydrolase, EC 3.1.1.83
   (4S,7R)-4-Isopropenyl-7-methyl-2-oxo-oxepanone + H2O => (3S)-6-Hydroxy-3-isopropenyl-heptanoate + H+  (cytosol)
   Genes: lmoi:VV02_16325 or sequ:Q426_07040

Genes: src:M271_44285, lmoi:VV02_16325, sequ:Q426_07040

Subsystem: Limonene and pinene degradation